Fatty Acid Degradation in Limosilactobacillus fermentum
Subsystem of Lactobacillus fermentum strain NCC2970 (Tjmoutinho/Lactobacillus), a genome-scale metabolic model of Limosilactobacillus fermentum. It holds 3 reactions and 8 genes.
The model file names no subsystems; reactions are grouped by the subsystem or pathway that their identifiers have in BiGG, VMH, KEGG or MetaCyc, so a group may be only a fragment of its pathway.

- NAD + (S)-3-Hydroxybutyryl-CoA <=> NADH + H+ + Acetoacetyl-CoA in the cytosol. (S)-3-Hydroxybutanoyl-CoA:NAD+ oxidoreductase (EC 1.1.1.211, 1.1.1.35), encoded by 1613__SBML_DOTpSBML_DOT__peg_._20 or 1613__SBML_DOTpSBML_DOT__peg_._20.
- 2 Acetyl-CoA <=> CoA + Acetoacetyl-CoA in the cytosol. Acetyl-CoA:acetyl-CoA C-acetyltransferase (EC 2.3.1.9), encoded by (1613__SBML_DOTpSBML_DOT__peg_._10 or 1613__SBML_DOTpSBML_DOT__peg_._1963) or (1613__SBML_DOTpSBML_DOT__peg_._10 or 1613__SBML_DOTpSBML_DOT__peg_._1963).
- NAD + 1-Alcohol <=> NADH + H+ + RCHO in the cytosol. primary_alcohol:NAD+ oxidoreductase (EC 1.1.1.1, 1.1.1.71), encoded by 1613__SBML_DOTpSBML_DOT__peg_._1108 or 1613__SBML_DOTpSBML_DOT__peg_._1213 or 1613__SBML_DOTpSBML_DOT__peg_._1783 or 1613__SBML_DOTpSBML_DOT__peg_._573 or 1613__SBML_DOTpSBML_DOT__peg_._633.